One subsystem of P1_B7 (Mvgnu/glyclact), a genome-scale metabolic model of an organism or community that the file does not name: 3 reactions and 9 genes.
The model file names no subsystems; reactions are grouped by the subsystem or pathway that their identifiers have in BiGG, VMH, KEGG or MetaCyc, so a group may be only a fragment of its pathway.

1. Alcohol dehydrogenase  glycerol  NADP, EC 1.1.1.2, 1.1.1.21, 1.1.1.372, 1.1.1.72
   D-Glyceraldehyde + H+ + NADPH ⇌ Glycerol + NADP+  (cytosol)
   Genes: OAECIDCC_00329

2. Glycerol dehydratase, EC 4.2.1.30
   Glycerol → 3-Hydroxypropanal + H2O  (cytosol)
   Genes: (OAECIDCC_00042 and OAECIDCC_00043 and OAECIDCC_00044) or (OAECIDCC_02615 and OAECIDCC_02616 and OAECIDCC_02617)

3. Dihydroxyacetone kinase, EC 2.7.1.29
   ATP + Dihydroxyacetone → ADP + Dihydroxyacetone phosphate + H+  (cytosol)
   Genes: OAECIDCC_00365 or OAECIDCC_02607

Genes: OAECIDCC_00329, OAECIDCC_00365, OAECIDCC_02607, OAECIDCC_00042, OAECIDCC_00043, OAECIDCC_00044, OAECIDCC_02615, OAECIDCC_02616, OAECIDCC_02617

Subsystem: Glycerolipid metabolism